SRR9220350.asm1 (Gibbons-Lab/2021_microbiome_course_data): Nucleotide Salvage Pathway
Organism: an organism or community that the file does not name
150 reactions and 125 genes.
The model file names no subsystems; reactions are grouped by the subsystem or pathway that their identifiers have in BiGG, VMH, KEGG or MetaCyc, so a group may be only a fragment of its pathway.

1. 2',3'-cyclic-nucleotide phosphodiesterase (UMP) (periplasm), EC 3.1.4.16
   2',3'-Cyclic UMP + H2O -> 3 UMP + H+  (periplasm)
   Genes: k141_220_85
   Rhea 27878, 27879; KEGG R03538; MetaNetX MNXR94723

2. 3'-nucleotidase (UMP) (periplasm), EC 3.1.3.6
   3 UMP + H2O -> Phosphate + Uridine  (periplasm)
   Genes: k141_220_85 or k141_44_11
   Rhea 27890, 27891; KEGG R01877; MetaNetX MNXR94932

3. 2',3'-cyclic-nucleotide phosphodiesterase (CMP) (periplasm), EC 3.1.4.16
   2',3'-Cyclic CMP + H2O -> 3 CMP + H+  (periplasm)
   Genes: k141_220_85
   Rhea 27882, 27883; KEGG R03929; MetaNetX MNXR94724

4. 3'-nucleotidase (CMP) (periplasm), EC 3.1.3.6
   3 CMP + H2O -> Cytidine + Phosphate  (periplasm)
   Genes: k141_102_111 or k141_220_85 or k141_44_11
   Rhea 27894, 27895; KEGG R02370; MetaNetX MNXR94934

5. 2',3'-cyclic-nucleotide phosphodiesterase (AMP) (periplasm), EC 3.1.4.16
   2',3'-Cyclic AMP + H2O -> 3 AMP + H+  (periplasm)
   Genes: k141_220_85
   Rhea 27886, 27887; KEGG R03537; MetaNetX MNXR94722

6. 3'-nucleotidase (AMP) (periplasm), EC 3.1.3.6
   3 AMP + H2O -> Adenosine + Phosphate  (periplasm)
   Genes: k141_102_111 or k141_220_85 or k141_44_11
   Rhea 27898, 27899; KEGG R01562; MetaNetX MNXR94935

7. 2',3'-cyclic-nucleotide phosphodiesterase (GMP) (periplasm), EC 3.1.4.16
   2',3'-Cyclic GMP + H2O -> Guanosine 3 phosphate + H+  (periplasm)
   Genes: k141_220_85
   Rhea 27858, 27859; KEGG R05135; MetaNetX MNXR94725

8. 3'-nucleotidase (GMP) (periplasm), EC 3.1.3.6
   Guanosine 3 phosphate + H2O -> Guanosine + Phosphate  (periplasm)
   Genes: k141_220_85 or k141_44_11
   Rhea 27862, 27863; KEGG R02148; MetaNetX MNXR94936

9. Adenylate kinase, EC 2.7.4.3
   AMP + ATP <-> 2 ADP  (cytosol)
   Genes: k141_44_99
   Rhea 12973, 12974; KEGG R00127; MetaNetX MNXR95450

10. Adentylate kinase (GTP), EC 2.7.4.10, 2.7.4.4
   AMP + GTP <-> ADP + GDP  (cytosol)
   Genes: k141_44_99
   Rhea 29863, 29864; MetaNetX MNXR95452

11. Adenylate cyclase, EC 4.6.1.1
   ATP -> CAMP + Diphosphate  (cytosol)
   Genes: k141_170_39 or k141_202_75
   Rhea 15389, 15390; KEGG R00089; MetaNetX MNXR95444

12. 3',5'-cyclic-nucleotide phosphodiesterase, EC 3.1.4.17, 3.1.4.53
   CAMP + H2O -> AMP + H+  (cytosol)
   Genes: k141_46_34 or k141_98_5
   Rhea 25277, 25278; KEGG R00191; MetaNetX MNXR95886

13. AMP nucleosidase, EC 3.2.2.4
   AMP + H2O -> Adenine + Alpha-D-Ribose 5-phosphate  (cytosol)
   Genes: k141_21_22
   MetaNetX MNXR95827

14. Adenine deaminase, EC 3.5.4.2
   Adenine + H2O + H+ -> Hypoxanthine + Ammonium  (cytosol)
   Genes: k141_202_71
   Rhea 23688, 23689; KEGG R01244; MetaNetX MNXR95443

15. Hypoxanthine dehydrogenase, EC 1.17.1.4
   H2O + Hypoxanthine + NAD+ -> H+ + NADH + Xanthine  (cytosol)
   Genes: k141_143_12 or k141_143_18 or k141_143_3 or k141_143_5 or (k141_143_17 and k141_143_5) or (k141_143_3 and k141_143_4) or (k141_143_3 and k141_143_5) or (k141_143_4 and k141_47_23) or (k141_143_3 and k141_143_4 and k141_143_5)
   Rhea 24670, 24671; KEGG R01768; MetaNetX MNXR100747

16. Purine-nucleoside phosphorylase (Xanthosine), EC 2.4.2.-, 2.4.2.1
   Phosphate + Xanthosine <-> Alpha-D-Ribose 1-phosphate + Xanthine  (cytosol)
   Genes: k141_54_12 or k141_82_41
   Rhea 27638, 27639; KEGG R02297; MetaNetX MNXR103349

17. Purine-nucleoside phosphorylase (Adenosine), EC 2.4.2.1
   Adenosine + Phosphate <-> Adenine + Alpha-D-Ribose 1-phosphate  (cytosol)
   Genes: k141_54_12 or k141_82_41
   Rhea 27642, 27643; KEGG R01561; MetaNetX MNXR103343

18. Adenine phosphoribosyltransferase, EC 2.4.2.7, 2.4.2.8
   Adenine + 5-Phospho-alpha-D-ribose 1-diphosphate -> AMP + Diphosphate  (cytosol)
   Genes: k141_35_15 or k141_44_94
   Rhea 16609, 16610; KEGG R00190; MetaNetX MNXR95482

19. Purine-nucleoside phosphorylase (Deoxyadenosine), EC 2.4.2.1
   Deoxyadenosine + Phosphate <-> 2-Deoxy-D-ribose 1-phosphate + Adenine  (cytosol)
   Genes: k141_54_12 or k141_82_41
   Rhea 27742, 27743; KEGG R02557; MetaNetX MNXR103344

20. Deoxyuridine phosphorylase, EC 2.4.2.1, 2.4.2.2, 2.4.2.3, 2.4.2.4
   Deoxyuridine + Phosphate <-> 2-Deoxy-D-ribose 1-phosphate + Uracil  (cytosol)
   Genes: k141_140_17 or k141_54_12 or k141_82_39 or k141_82_41
   Rhea 22824, 22825; KEGG R02484; MetaNetX MNXR97818

21. Purine-nucleoside phosphorylase (Deoxyguanosine), EC 2.4.2.1, 2.4.2.4
   Deoxyguanosine + Phosphate <-> 2-Deoxy-D-ribose 1-phosphate + Guanine  (cytosol)
   Genes: k141_54_12 or k141_82_41
   Rhea 27738, 27739; KEGG R01969; MetaNetX MNXR103346

22. Purine-nucleoside phosphorylase (Deoxyinosine), EC 2.4.2.1, 2.4.2.4
   Deoxyinosine + Phosphate <-> 2-Deoxy-D-ribose 1-phosphate + Hypoxanthine  (cytosol)
   Genes: k141_54_12 or k141_82_41
   Rhea 27750, 27751; KEGG R02748; MetaNetX MNXR103348

23. Thymidine phosphorylase, EC 2.4.2.2, 2.4.2.4
   Phosphate + Thymidine <-> 2-Deoxy-D-ribose 1-phosphate + Thymine  (cytosol)
   Genes: k141_54_12 or k141_82_39
   Rhea 16037, 16038; KEGG R01570; MetaNetX MNXR104887

24. Hypoxanthine phosphoribosyltransferase (Hypoxanthine), EC 2.4.2.8
   Hypoxanthine + 5-Phospho-alpha-D-ribose 1-diphosphate -> IMP + Diphosphate  (cytosol)
   Genes: k141_35_15 or k141_47_44
   Rhea 17973, 17974; KEGG R01132; MetaNetX MNXR100752

25. 5'-nucleotidase (IMP), EC 3.1.3.5, 3.1.3.99
   H2O + IMP -> Inosine + Phosphate  (cytosol)
   Genes: k141_102_111 or k141_44_105 or k141_45_61
   Rhea 27718, 27719; KEGG R01126; MetaNetX MNXR102030

26. Inosine hydrolase, EC 3.2.2.1, 3.2.2.2, 3.2.2.8
   H2O + Inosine -> Hypoxanthine + D-Ribose  (cytosol)
   Genes: k141_114_112 or k141_190_71 or k141_35_107
   Rhea 16657, 16658; KEGG R01770; MetaNetX MNXR100844

27. Purine-nucleoside phosphorylase (Inosine), EC 2.4.2.1, 2.4.2.15
   Inosine + Phosphate <-> Hypoxanthine + Alpha-D-Ribose 1-phosphate  (cytosol)
   Genes: k141_54_12 or k141_82_41
   Rhea 27646, 27647; KEGG R01863; MetaNetX MNXR103347

28. Purine-nucleoside phosphorylase (Guanosine), EC 2.4.2.1, 2.4.2.15
   Guanosine + Phosphate <-> Guanine + Alpha-D-Ribose 1-phosphate  (cytosol)
   Genes: k141_54_12 or k141_82_41
   Rhea 13233, 13234; KEGG R02147; MetaNetX MNXR103345

29. Guanine deaminase, EC 3.5.4.3
   Guanine + H2O + H+ -> Ammonium + Xanthine  (cytosol)
   Genes: k141_143_20 or k141_146_80
   Rhea 14665, 14666; KEGG R01676; MetaNetX MNXR100464

30. Xanthine dehydrogenase, EC 1.17.1.4
   H2O + NAD+ + Xanthine -> H+ + NADH + Urate  (cytosol)
   Genes: k141_143_12 or k141_143_18 or k141_143_5 or k141_47_21 or (k141_143_17 and k141_143_5) or (k141_143_3 and k141_143_4) or (k141_143_3 and k141_143_5) or (k141_143_4 and k141_47_23) or (k141_143_3 and k141_143_4 and k141_143_5)
   Rhea 16669, 16670; KEGG R02103; MetaNetX MNXR105225

31. Xanthine phosphoribosyltransferase, EC 2.4.2.22, 2.4.2.8
   5-Phospho-alpha-D-ribose 1-diphosphate + Xanthine -> Diphosphate + Xanthosine 5'-phosphate  (cytosol)
   Genes: k141_35_15 or k141_47_44
   Rhea 10800, 10801; KEGG R02142; MetaNetX MNXR105243

32. 5'-nucleotidase (XMP), EC 3.1.3.5
   H2O + Xanthosine 5'-phosphate -> Phosphate + Xanthosine  (cytosol)
   Genes: k141_102_111 or k141_220_85 or k141_44_105
   Rhea 28530, 28531; KEGG R02719; MetaNetX MNXR102029

33. Xanthosine hydrolase, EC 3.2.2.1
   H2O + Xanthosine -> D-Ribose + Xanthine  (cytosol)
   Genes: k141_114_112 or k141_190_71 or k141_35_107
   Rhea 27994, 27995; KEGG R02143; MetaNetX MNXR105245

34. Guanine phosphoribosyltransferase, EC 2.4.2.22, 2.4.2.7, 2.4.2.8
   Guanine + 5-Phospho-alpha-D-ribose 1-diphosphate -> GMP + Diphosphate  (cytosol)
   Genes: k141_35_15 or k141_44_94 or k141_47_44
   Rhea 25424, 25425; KEGG R01229; MetaNetX MNXR100409

35. Guanylate kinase (GMP:ATP), EC 2.7.4.8
   ATP + GMP <-> ADP + GDP  (cytosol)
   Genes: k141_202_54
   Rhea 20780, 20781; KEGG R00332; MetaNetX MNXR100144

36. 5'-nucleotidase (GMP), EC 3.1.3.5
   GMP + H2O -> Guanosine + Phosphate  (cytosol)
   Genes: k141_102_111 or k141_114_158 or k141_190_84 or k141_220_85 or k141_44_105 or k141_45_61
   Rhea 27714, 27715; KEGG R01227; MetaNetX MNXR100381

37. Guanosine kinase, EC 2.7.1.73
   ATP + Guanosine -> ADP + GMP + H+  (cytosol)
   Genes: k141_44_102
   Rhea 27710, 27711; KEGG R01228; MetaNetX MNXR100432

38. Pyrimidine-nucleoside phosphorylase (uracil), EC 2.4.2.2, 2.4.2.3
   Phosphate + Uridine <-> Alpha-D-Ribose 1-phosphate + Uracil  (cytosol)
   Genes: k141_140_17 or k141_82_39
   Rhea 24388, 24389; KEGG R01876; MetaNetX MNXR103377

39. Dihydrouracil dehydrogenase (NAD), EC 1.3.1.1
   5,6-dihydrouracil + NAD+ <-> H+ + NADH + Uracil  (cytosol)
   Genes: k141_114_127 or k141_114_128 or (k141_114_127 and k141_114_128)
   Rhea 20189, 20190; KEGG R00977; MetaNetX MNXR97816

40. Pyrimidine oxygenase
   H+ + NADH + O2 + Uracil -> NAD+ + Ureidoacrylate peracid  (cytosol)
   Genes: k141_60_72 or (k141_60_72 and k141_60_77)
   MetaNetX MNXR103383

41. Peroxyureidoacrylate hydrolase, EC 3.5.1.110
   H2O + Ureidoacrylate peracid -> Carbamate + H+ + Peroxyaminoacrylate  (cytosol)
   Genes: k141_60_76
   Rhea 31591, 31592; KEGG R09947; MetaNetX MNXR105143

42. Carbamate deaminase, EC 3.5.1.110, 4.2.1.104
   Carbamate + 2 H+ -> CO2 + Ammonium  (cytosol)
   Genes: none (spontaneous)
   Rhea 15649, 15650; KEGG R07316; MetaNetX MNXR96481

43. Peroxyaminoacrylate reductase
   NADH + Peroxyaminoacrylate -> 3-Aminoacrylate + H2O + NAD+  (cytosol)
   Genes: k141_60_75
   MetaNetX MNXR103056

44. 3-aminoacrylate hydrolase, EC 3.5.1.-
   3-Aminoacrylate + H2O + H+ -> Malonate semialdehyde + Ammonium  (cytosol)
   Genes: k141_60_74
   Rhea 34947, 34948; KEGG R09983; MetaNetX MNXR94854

45. Uracil phosphoribosyltransferase, EC 2.4.2.9
   5-Phospho-alpha-D-ribose 1-diphosphate + Uracil -> Diphosphate + UMP  (cytosol)
   Genes: k141_146_17
   Rhea 13017, 13018; KEGG R00966; MetaNetX MNXR105142

46. 5'-nucleotidase (UMP), EC 3.1.3.5
   H2O + UMP -> Phosphate + Uridine  (cytosol)
   Genes: k141_102_111 or k141_190_84 or k141_220_85 or k141_44_105 or k141_82_30
   Rhea 29359, 29360; KEGG R00963; MetaNetX MNXR102032

47. Uridine kinase  ATPUridine, EC 2.7.1.213, 2.7.1.48
   ATP + Uridine -> ADP + H+ + UMP  (cytosol)
   Genes: k141_233_62
   Rhea 16825, 16826; KEGG R00964; MetaNetX MNXR105162

48. UMP kinase, EC 2.7.4.14, 2.7.4.22, 2.7.4.4
   ATP + UMP <-> ADP + UDP  (cytosol)
   Genes: k141_15_2 or k141_227_32 or k141_35_7 or (k141_15_2 and k141_227_32)
   Rhea 24400, 24401; KEGG R00158; MetaNetX MNXR105118

49. Uridine kinase (GTP:Uridine), EC 2.7.1.48
   GTP + Uridine -> GDP + H+ + UMP  (cytosol)
   Genes: k141_233_62
   Rhea 27650, 27651; KEGG R00968; MetaNetX MNXR105163

50. Insosine kinase, EC 2.7.1.73
   ATP + Inosine -> ADP + H+ + IMP  (cytosol)
   Genes: k141_44_102
   Rhea 21140, 21141; KEGG R01131; MetaNetX MNXR100845

51. Ap4A synthetase, EC 2.7.7
   2 ATP + H+ -> P1,P4-Bis(5'-adenosyl) tetraphosphate + Diphosphate  (cytosol)
   Genes: k141_143_27 or k141_168_126 or k141_64_2
   Rhea 34935, 34936; MetaNetX MNXR95858

52. Ap4A hydrolase, EC 3.6.1.41
   P1,P4-Bis(5'-adenosyl) tetraphosphate + H2O -> 2 ADP + 2 H+  (cytosol)
   Genes: k141_35_87
   Rhea 24252, 24253; KEGG R00125; MetaNetX MNXR95856

53. ATP amine hydrolysis (spontaneous), EC 3.5.4.17, 3.5.4.18
   ATP + H2O + H+ -> ITP + Ammonium  (cytosol)
   Genes: none (spontaneous)
   Rhea 13037, 13038; KEGG R00088; MetaNetX MNXR96130

54. Adentylate kinase (ITP)
   AMP + ITP <-> ADP + IDP  (cytosol)
   Genes: k141_44_99
   Rhea 29867, 29868; MetaNetX MNXR95453

55. Nucleoside-triphosphatase (ITP), EC 3.6.1.5
   H2O + ITP -> H+ + IDP + Phosphate  (cytosol)
   Genes: k141_220_29 or k141_82_51
   Rhea 28330, 28331; KEGG R00719; MetaNetX MNXR100892

56. Nucleoside triphosphate pyrophosphorylase (itp), EC 3.6.1.-, 3.6.1.8, 3.6.1.9
   H2O + ITP -> H+ + IMP + Diphosphate  (cytosol)
   Genes: k141_143_103 or k141_230_3
   Rhea 29399, 29400; KEGG R00720; MetaNetX MNXR102056

57. Cytosine deaminase, EC 3.5.4.1
   Cytosine + H2O + H+ -> Ammonium + Uracil  (cytosol)
   Genes: k141_146_80
   Rhea 20605, 20606; KEGG R00974; MetaNetX MNXR96927

58. Cytidylate kinase (CMP), EC 2.7.4.14, 2.7.4.25
   ATP + CMP <-> ADP + CDP  (cytosol)
   Genes: k141_15_2 or k141_35_7
   Rhea 11600, 11601; KEGG R00512; MetaNetX MNXR97047

59. CDP phosphohydrolase, EC 3.6.1.5, 3.6.1.6
   CDP + H2O -> CMP + H+ + Phosphate  (cytosol)
   Genes: k141_202_21
   KEGG R00514; MetaNetX MNXR96559

60. Nucleoside-diphosphate kinase (ATP:CDP), EC 2.7.4.6
   ATP + CDP <-> ADP + CTP  (cytosol)
   Genes: k141_130_5 or k141_146_38 or k141_44_99
   Rhea 25237, 25238; KEGG R00570; MetaNetX MNXR101936

61. Nucleoside-triphosphatase (CTP), EC 3.6.1.15, 3.6.1.5
   CTP + H2O -> CDP + H+ + Phosphate  (cytosol)
   Genes: k141_202_49 or k141_220_29
   Rhea 29387, 29388; KEGG R00569; MetaNetX MNXR102045

62. Pyruvate kinase(4), EC 2.7.1.40
   CDP + H+ + Phosphoenolpyruvate -> CTP + Pyruvate  (cytosol)
   Genes: k141_130_5 or k141_88_107
   KEGG R00572; MetaNetX MNXR103373

63. Nucleoside triphosphate pyrophosphorylase (ctp), EC 3.6.1.65, 3.6.1.8, 3.6.1.9
   CTP + H2O -> CMP + H+ + Diphosphate  (cytosol)
   Genes: k141_130_88 or k141_230_3
   Rhea 27762, 27763; KEGG R00515; MetaNetX MNXR102053

64. Ribonucleoside triphosphate reductase  CTP, EC 1.17.4.2
   CTP + Reduced thioredoxin -> DCTP + H2O + Oxidized thioredoxin  (cytosol)
   Genes: k141_170_17 or k141_220_105
   KEGG R02022; MetaNetX MNXR104076

65. DCTP deaminase, EC 3.5.4.13
   DCTP + H2O + H+ -> DUTP + Ammonium  (cytosol)
   Genes: k141_233_61
   Rhea 22680, 22681; KEGG R02325; MetaNetX MNXR97201

66. DUTP diphosphatase, EC 3.6.1.-, 3.6.1.23, 3.6.1.9
   DUTP + H2O -> DUMP + H+ + Diphosphate  (cytosol)
   Genes: k141_114_22 or k141_202_46 or k141_230_3
   Rhea 10248, 10249; KEGG R02100; MetaNetX MNXR97822

67. 5'-nucleotidase (dUMP), EC 3.1.3.5, 3.1.3.89
   DUMP + H2O -> Deoxyuridine + Phosphate  (cytosol)
   Genes: k141_102_111 or k141_114_158 or k141_220_85 or k141_51_22 or k141_82_30
   Rhea 29355, 29356; KEGG R02102; MetaNetX MNXR102028

68. Deoxyuridine kinase (ATP:Deoxyuridine), EC 2.7.1.145, 2.7.1.21
   ATP + Deoxyuridine -> ADP + DUMP + H+  (cytosol)
   Genes: k141_13_24
   Rhea 28206, 28207; KEGG R02099; MetaNetX MNXR97817

69. Thymidylate synthase, EC 2.1.1.45
   DUMP + 5,10-Methylenetetrahydrofolate -> 7,8-Dihydrofolate + DTMP  (cytosol)
   Genes: k141_230_47
   Rhea 12104, 12105; KEGG R02101; MetaNetX MNXR104889

70. DTMP kinase, EC 2.7.4.12, 2.7.4.13, 2.7.4.9
   ATP + DTMP <-> ADP + DTDP  (cytosol)
   Genes: k141_13_141
   Rhea 13517, 13518; KEGG R02094; MetaNetX MNXR97804

71. Nucleoside-diphosphate kinase (ATP:dTDP), EC 2.7.4.6
   ATP + DTDP <-> ADP + DTTP  (cytosol)
   Genes: k141_146_38 or k141_44_99
   Rhea 27682, 27683; KEGG R02093; MetaNetX MNXR101937

72. Nucleoside triphosphate pyrophosphorylase (dttp), EC 3.6.1.19, 3.6.1.9
   DTTP + H2O -> DTMP + H+ + Diphosphate  (cytosol)
   Genes: k141_114_22 or k141_230_3 or k141_95_18
   Rhea 28534, 28535; KEGG R11323; MetaNetX MNXR97809

73. 5'-nucleotidase (dTMP), EC 3.1.3.35, 3.1.3.5, 3.1.3.89
   DTMP + H2O -> Phosphate + Thymidine  (cytosol)
   Genes: k141_102_111 or k141_114_158 or k141_220_85 or k141_51_22 or k141_82_30
   Rhea 11080, 11081; KEGG R01569; MetaNetX MNXR102035

74. Thymidine kinase (ATP:thymidine), EC 2.7.1.145, 2.7.1.21
   ATP + Thymidine -> ADP + DTMP + H+  (cytosol)
   Genes: k141_13_24
   Rhea 19129, 19130; KEGG R01567; MetaNetX MNXR104885

75. RE2954
   DTDP + H+ + Phosphoenolpyruvate -> DTTP + Pyruvate  (cytosol)
   Genes: k141_88_107

76. Uridylate kinase (dUMP), EC 2.7.4.13, 2.7.4.4, 2.7.4.9
   ATP + DUMP <-> ADP + DUDP  (cytosol)
   Genes: k141_13_141 or k141_15_2 or k141_227_32
   Rhea 30655, 30656; KEGG R02098; MetaNetX MNXR105160

77. Nucleoside-diphosphate kinase (ATP:dUDP), EC 2.7.4.6
   ATP + DUDP <-> ADP + DUTP  (cytosol)
   Genes: k141_146_38 or k141_44_99
   Rhea 28582, 28583; KEGG R02331; MetaNetX MNXR101938

78. Nucleoside-diphosphate kinase (ATP:dCDP), EC 2.7.4.6
   ATP + DCDP <-> ADP + DCTP  (cytosol)
   Genes: k141_146_38 or k141_44_99
   Rhea 27678, 27679; KEGG R02326; MetaNetX MNXR101939

79. Nucleoside triphosphate pyrophosphorylase (dctp), EC 3.6.1.12, 3.6.1.65, 3.6.1.9
   DCTP + H2O -> DCMP + H+ + Diphosphate  (cytosol)
   Genes: k141_114_22 or k141_130_88 or k141_230_3
   Rhea 22636, 22637; KEGG R01668; MetaNetX MNXR97203

80. Cytidylate kinase (dCMP), EC 2.7.4.13, 2.7.4.14, 2.7.4.25
   ATP + DCMP <-> ADP + DCDP  (cytosol)
   Genes: k141_15_2
   Rhea 25094, 25095; KEGG R01665; MetaNetX MNXR97053

81. 5'-nucleotidase (dCMP), EC 3.1.3.5, 3.1.3.89
   DCMP + H2O -> Deoxycytidine + Phosphate  (cytosol)
   Genes: k141_102_111 or k141_114_158 or k141_220_85 or k141_51_22
   Rhea 29363, 29364; KEGG R01664; MetaNetX MNXR102033

82. Deoxycytidine deaminase, EC 3.5.4.5
   Deoxycytidine + H2O + H+ -> Deoxyuridine + Ammonium  (cytosol)
   Genes: k141_114_131
   Rhea 13433, 13434; KEGG R02485; MetaNetX MNXR97207

83. Ribonucleoside-triphosphate reductase (CTP) (flavodoxin)
   CTP + Flavodoxin (reduced) - obsolete -> DCTP + Flavodoxin (oxidized) - obsolete + H2O  (cytosol)
   Genes: (k141_143_32 and k141_220_105) or (k141_190_94 and k141_220_105) or (k141_143_32 and k141_147_44 and k141_220_104 and k141_220_105) or (k141_147_44 and k141_190_94 and k141_220_104 and k141_220_105)
   MetaNetX MNXR104077

84. Ribonucleoside-diphosphate reductase (CDP), EC 1.17.4.1
   CDP + Reduced thioredoxin -> DCDP + H2O + Oxidized thioredoxin  (cytosol)
   Genes: k141_146_104 or k141_170_17 or (k141_102_46 and k141_102_47) or (k141_114_41 and k141_114_42) or (k141_114_42 and k141_146_104) or (k141_114_42 and k141_170_17) or (k141_114_42 and k141_44_117) or (k141_102_45 and k141_102_46 and k141_102_47) or (k141_114_41 and k141_114_42 and k141_146_104) or (k141_114_41 and k141_114_42 and k141_170_17)
   KEGG R02024; MetaNetX MNXR104064

85. Ribonucleoside-diphosphate reductase (CDP) (glutaredoxin)
   CDP + Glutaredoxin (reduced) -> DCDP + Glutaredoxin (oxidized) + H2O  (cytosol)
   Genes: k141_42_13 or (k141_102_46 and k141_102_47 and k141_13_176) or (k141_102_46 and k141_102_47 and k141_202_17) or (k141_102_46 and k141_102_47 and k141_42_13) or (k141_102_46 and k141_102_47 and k141_71_59)
   MetaNetX MNXR104065

86. Diguanylate cyclase
   2 GTP -> Cyclic diguanosine monophosphate + 2 Diphosphate  (cytosol)
   Genes: k141_130_114 or k141_130_115 or k141_130_122 or k141_198_10 or k141_233_63 or k141_36_1 or k141_44_13 or k141_49_37 or k141_88_11 or k141_98_4 or k141_99_13 or k141_99_27 or k141_99_5 or k141_99_6
   MetaNetX MNXR97353

87. GTP diphosphohydrolase, EC 3.6.1.5
   GTP + 2 H2O -> GMP + 2 H+ + 2 Phosphate  (cytosol)
   Genes: k141_202_56
   MetaNetX MNXR100458

88. GTP amine hydrolysis (spontaneous)
   GTP + H2O + H+ -> Ammonium + XTP  (cytosol)
   Genes: none (spontaneous)
   MetaNetX MNXR100459

89. Nucleoside triphosphate pyrophosphorylase (xtp), EC 3.6.1.-, 3.6.1.66
   H2O + XTP -> H+ + Diphosphate + Xanthosine 5'-phosphate  (cytosol)
   Genes: k141_143_103 or k141_230_3
   Rhea 28610, 28611; KEGG R02720; MetaNetX MNXR102051

90. Guanylate cyclase, EC 4.6.1.1, 4.6.1.2
   GTP -> 3',5'-Cyclic GMP + Diphosphate  (cytosol)
   Genes: k141_102_7 or k141_198_10 or k141_49_37
   Rhea 13665, 13666; KEGG R00434; MetaNetX MNXR100463

91. 3',5'-cyclic-nucleotide phosphodiesterase, EC 3.1.4.17, 3.1.4.35
   3',5'-Cyclic GMP + H2O -> GMP + H+  (cytosol)
   Genes: k141_13_96 or k141_233_63 or k141_49_37 or k141_98_5
   Rhea 16957, 16958; KEGG R01234; MetaNetX MNXR100078

92. Linear diguanylate phosphodiesterase
   5-Phosphoguanylyl(3->5)guanosine + H2O -> 2 GMP + H+  (cytosol)
   Genes: k141_49_37
   MetaNetX MNXR101036

93. Nucleoside diphosphatase  GDP, EC 3.6.1.42, 3.6.1.5, 3.6.1.6
   GDP + H2O -> GMP + H+ + Phosphate  (cytosol)
   Genes: k141_13_105 or k141_202_21
   Rhea 22156, 22157; KEGG R00328; MetaNetX MNXR101928

94. Nucleoside diphosphatase  UDP, EC 3.1.3.2, 3.6.1.5, 3.6.1.6, 3.6.1.9
   H2O + UDP -> H+ + Phosphate + UMP  (cytosol)
   Genes: k141_202_21
   KEGG R00155; MetaNetX MNXR101931

95. Nucleoside-diphosphate kinase (ATP:GDP), EC 2.7.4.6
   ATP + GDP <-> ADP + GTP  (cytosol)
   Genes: k141_130_5 or k141_146_38 or k141_44_99
   Rhea 27686, 27687; KEGG R00330; MetaNetX MNXR96119

96. Nucleoside-diphosphate kinase (ATP:UDP), EC 2.7.4.6
   ATP + UDP <-> ADP + UTP  (cytosol)
   Genes: k141_146_38 or k141_44_99
   Rhea 25098, 25099; KEGG R00156; MetaNetX MNXR101935

97. Nucleoside triphosphate pyrophosphorylase (utp), EC 3.6.1.8, 3.6.1.9
   H2O + UTP -> H+ + Diphosphate + UMP  (cytosol)
   Genes: k141_230_3 or k141_95_18
   Rhea 29395, 29396; KEGG R00662; MetaNetX MNXR102055

98. Ribonucleoside triphosphate reductase  UTP, EC 1.17.4.2
   Reduced thioredoxin + UTP -> DUTP + H2O + Oxidized thioredoxin  (cytosol)
   Genes: k141_170_17 or k141_220_105
   KEGG R02023; MetaNetX MNXR104079

99. Ribonucleoside-triphosphate reductase (UTP) (flavodoxin)
   Flavodoxin (reduced) - obsolete + UTP -> DUTP + Flavodoxin (oxidized) - obsolete + H2O  (cytosol)
   Genes: (k141_143_32 and k141_220_105) or (k141_190_94 and k141_220_105) or (k141_143_32 and k141_147_44 and k141_220_104 and k141_220_105) or (k141_147_44 and k141_190_94 and k141_220_104 and k141_220_105)
   MetaNetX MNXR104080

100. Nicotinate-nucleotide adenylyltransferase, EC 2.7.7.1, 2.7.7.18
   ATP + H+ + Nicotinate D-ribonucleotide <-> Deamino-NAD+ + Diphosphate  (cytosol)
   Genes: k141_190_59
   Rhea 22860, 22861; KEGG R03005; MetaNetX MNXR101978

101. 5'-nucleotidase (XMP), EC 3.1.3.5
   H2O + Xanthosine 5'-phosphate -> Phosphate + Xanthosine  (periplasm)
   Genes: k141_168_49 or k141_44_105
   Rhea 28530, 28531; KEGG R02719; MetaNetX MNXR102029

102. 5'-nucleotidase (IMP), EC 3.1.3.5, 3.1.3.99
   H2O + IMP -> Inosine + Phosphate  (periplasm)
   Genes: k141_168_49 or k141_44_105
   Rhea 27718, 27719; KEGG R01126; MetaNetX MNXR102030

103. 5'-nucleotidase (dIMP) (periplasm)
   DIMP C10H12N4O7P + H2O -> Deoxyinosine + Phosphate  (periplasm)
   Genes: k141_168_49 or k141_44_105
   Rhea 29383, 29384; MetaNetX MNXR102031

104. 5'-nucleotidase (dUMP), EC 3.1.3.5, 3.1.3.89
   DUMP + H2O -> Deoxyuridine + Phosphate  (periplasm)
   Genes: k141_168_49 or k141_44_105
   Rhea 29355, 29356; KEGG R02102; MetaNetX MNXR102028

105. 5'-nucleotidase (UMP), EC 3.1.3.5
   H2O + UMP -> Phosphate + Uridine  (periplasm)
   Genes: k141_168_49 or k141_44_105 or k141_44_11
   Rhea 29359, 29360; KEGG R00963; MetaNetX MNXR102032

106. 5'-nucleotidase (dCMP), EC 3.1.3.5, 3.1.3.89
   DCMP + H2O -> Deoxycytidine + Phosphate  (periplasm)
   Genes: k141_168_49 or k141_44_105
   Rhea 29363, 29364; KEGG R01664; MetaNetX MNXR102033

107. 5'-nucleotidase (CMP), EC 3.1.3.5, 3.1.3.91
   CMP + H2O -> Cytidine + Phosphate  (cytosol)
   Genes: k141_102_111 or k141_190_84 or k141_220_85 or k141_44_105
   Rhea 29367, 29368; KEGG R00511; MetaNetX MNXR102034

108. Cytidine deaminase, EC 3.5.4.5
   Cytidine + H2O + H+ -> Ammonium + Uridine  (cytosol)
   Genes: k141_114_131
   Rhea 16069, 16070; KEGG R01878; MetaNetX MNXR97039

109. ATP:cytidine 5'-phosphotransferase, EC 2.7.1.213, 2.7.1.48
   ATP + Cytidine -> ADP + CMP + H+  (cytosol)
   Genes: k141_233_62
   Rhea 24674, 24675; KEGG R00513; MetaNetX MNXR97041

110. Cytidine kinase (GTP), EC 2.7.1.213, 2.7.1.48
   Cytidine + GTP -> CMP + GDP + H+  (cytosol)
   Genes: k141_233_62
   Rhea 28162, 28163; KEGG R00517; MetaNetX MNXR97042

111. 5'-nucleotidase (CMP), EC 3.1.3.5, 3.1.3.91
   CMP + H2O -> Cytidine + Phosphate  (periplasm)
   Genes: k141_168_49 or k141_44_105 or k141_44_11
   Rhea 29367, 29368; KEGG R00511; MetaNetX MNXR102034

112. 5'-nucleotidase (dTMP), EC 3.1.3.35, 3.1.3.5, 3.1.3.89
   DTMP + H2O -> Phosphate + Thymidine  (periplasm)
   Genes: k141_168_49 or k141_44_105
   Rhea 11080, 11081; KEGG R01569; MetaNetX MNXR102035

113. 5'-nucleotidase (dAMP), EC 3.1.3.5, 3.1.3.89
   DAMP + H2O -> Deoxyadenosine + Phosphate  (periplasm)
   Genes: k141_168_49 or k141_44_105
   Rhea 29371, 29372; KEGG R02088; MetaNetX MNXR102036

114. 5'-nucleotidase (AMP), EC 3.1.3.5
   AMP + H2O -> Adenosine + Phosphate  (cytosol)
   Genes: k141_102_111 or k141_114_158 or k141_190_84 or k141_220_85 or k141_44_105 or k141_45_61
   Rhea 29375, 29376; KEGG R00183; MetaNetX MNXR102037

115. Adenosine deaminase, EC 3.5.4.4
   Adenosine + H2O + H+ -> Inosine + Ammonium  (cytosol)
   Genes: k141_146_80 or k141_42_44
   Rhea 24408, 24409; KEGG R01560; MetaNetX MNXR95432

116. Adenosine kinase, EC 2.7.1.20, 2.7.1.74
   Adenosine + ATP -> ADP + AMP + H+  (cytosol)
   Genes: k141_130_101 or k141_44_99 or k141_45_36
   Rhea 20824, 20825; KEGG R00185; MetaNetX MNXR95456

117. 5'-nucleotidase (AMP), EC 3.1.3.5
   AMP + H2O -> Adenosine + Phosphate  (periplasm)
   Genes: k141_168_49 or k141_44_105 or k141_44_11
   Rhea 29375, 29376; KEGG R00183; MetaNetX MNXR102037

118. 5'-nucleotidase (dGMP), EC 3.1.3.5, 3.1.3.89
   DGMP + H2O -> Deoxyguanosine + Phosphate  (periplasm)
   Genes: k141_168_49 or k141_44_105
   Rhea 29379, 29380; KEGG R01968; MetaNetX MNXR102038

119. 5'-nucleotidase (GMP), EC 3.1.3.5
   GMP + H2O -> Guanosine + Phosphate  (periplasm)
   Genes: k141_168_49 or k141_44_105 or k141_44_11
   Rhea 27714, 27715; KEGG R01227; MetaNetX MNXR100381

120. Nucleoside-triphosphatase (GTP), EC 3.6.1.15, 3.6.1.5, 3.6.5.1, 3.6.5.2, 3.6.5.3, 3.6.5.4, 3.6.5.5, 3.6.5.6
   GTP + H2O -> GDP + H+ + Phosphate  (cytosol)
   Genes: k141_102_92 or k141_114_100 or k141_143_56 or k141_212_4 or k141_220_29 or k141_220_38 or k141_45_2 or k141_82_10 or (k141_143_103 and k141_226_1 and k141_45_2)
   Rhea 19669, 19670; KEGG R00335; MetaNetX MNXR102043

121. Nucleoside-triphosphatase (GTP) (periplasm), EC 3.6.1.15, 3.6.1.5, 3.6.5.1, 3.6.5.2, 3.6.5.3, 3.6.5.4, 3.6.5.5, 3.6.5.6
   GTP + H2O -> GDP + H+ + Phosphate  (periplasm)
   Genes: k141_15_72
   Rhea 19669, 19670; KEGG R00335; MetaNetX MNXR102043

122. Nucleoside triphosphate pyrophosphorylase (gtp), EC 3.6.1.-, 3.6.1.8, 3.6.1.9
   GTP + H2O -> GMP + H+ + Diphosphate  (cytosol)
   Genes: k141_230_3 or k141_35_39 or (k141_102_46 and k141_102_47)
   Rhea 29391, 29392; KEGG R00426; MetaNetX MNXR102052

123. Nucleoside triphosphate pyrophosphorylase (atp), EC 3.6.1.8, 3.6.1.9
   ATP + H2O -> AMP + H+ + Diphosphate  (cytosol)
   Genes: k141_230_3 or k141_71_4
   Rhea 14245, 14246; KEGG R00087; MetaNetX MNXR102054

124. Nucleoside triphosphate tripolyhydrolase
   GTP + H2O -> Guanosine + Inorganic triphosphate  (cytosol)
   Genes: k141_227_42
   Rhea 30559, 30560; MetaNetX MNXR102058

125. Pyruvate kinase(2), EC 2.7.1.40
   H+ + Phosphoenolpyruvate + UDP -> Pyruvate + UTP  (cytosol)
   Genes: k141_130_5 or k141_88_107
   KEGG R00659; MetaNetX MNXR103372

126. Pyruvate kinase(3), EC 2.7.1.40
   GDP + H+ + Phosphoenolpyruvate -> GTP + Pyruvate  (cytosol)
   Genes: k141_130_5 or k141_88_107
   Rhea 30295, 30296; KEGG R00430; MetaNetX MNXR100460

127. Ribonucleoside-diphosphate reductase (ADP), EC 1.17.4.1
   ADP + Reduced thioredoxin -> DADP + H2O + Oxidized thioredoxin  (cytosol)
   Genes: k141_146_104 or k141_170_17 or (k141_102_46 and k141_102_47) or (k141_114_41 and k141_114_42) or (k141_114_42 and k141_146_104) or (k141_114_42 and k141_170_17) or (k141_114_42 and k141_44_117) or (k141_102_45 and k141_102_46 and k141_102_47) or (k141_114_41 and k141_114_42 and k141_146_104) or (k141_114_41 and k141_114_42 and k141_170_17)
   KEGG R02017; MetaNetX MNXR104060

128. Deoxyadenylate kinase, EC 2.7.4.11, 2.7.4.13, 2.7.4.3
   ATP + DAMP <-> ADP + DADP  (cytosol)
   Genes: k141_44_99
   Rhea 23100, 23101; KEGG R01547; MetaNetX MNXR96117

129. Nucleoside-diphosphate kinase (ATP:dADP), EC 2.7.4.6
   ATP + DADP <-> ADP + DATP  (cytosol)
   Genes: k141_146_38 or k141_44_99
   Rhea 27674, 27675; KEGG R01137; MetaNetX MNXR101940

130. DATP amine hydrolysis (spontaneous)
   DATP + H2O + H+ -> DITP(4-) + Ammonium  (cytosol)
   Genes: none (spontaneous)
   MetaNetX MNXR97174

131. Nucleoside-triphosphatase (dITP)
   DITP(4-) + H2O -> DIDP; 2'-deoxyinosine-5'-diphosphate(3-) + H+ + Phosphate  (cytosol)
   Genes: k141_143_103 or k141_82_51
   Rhea 30859, 30860; MetaNetX MNXR102040

132. Nucleoside triphosphate pyrophosphorylase (ditp), EC 3.6.1.-, 3.6.1.66
   DITP(4-) + H2O -> DIMP C10H12N4O7P + H+ + Diphosphate  (cytosol)
   Genes: k141_143_103 or k141_230_3
   Rhea 28342, 28343; KEGG R03531; MetaNetX MNXR102050

133. 5'-nucleotidase (dIMP)
   DIMP C10H12N4O7P + H2O -> Deoxyinosine + Phosphate  (cytosol)
   Genes: k141_102_111 or k141_114_158 or k141_45_61 or k141_51_22
   Rhea 29383, 29384; MetaNetX MNXR102031

134. Nucleoside triphosphate pyrophosphorylase (datp), EC 3.6.1.19, 3.6.1.9
   DATP + H2O -> DAMP + H+ + Diphosphate  (cytosol)
   Genes: k141_230_3 or k141_88_96
   Rhea 28334, 28335; MetaNetX MNXR97173

135. 5'-nucleotidase (dAMP), EC 3.1.3.5, 3.1.3.89
   DAMP + H2O -> Deoxyadenosine + Phosphate  (cytosol)
   Genes: k141_102_111 or k141_114_158 or k141_220_85 or k141_44_105 or k141_51_22
   Rhea 29371, 29372; KEGG R02088; MetaNetX MNXR102036

136. Deoxyadenosine deaminase, EC 3.5.4.4
   Deoxyadenosine + H2O + H+ -> Deoxyinosine + Ammonium  (cytosol)
   Genes: k141_146_80 or k141_42_44
   Rhea 28190, 28191; KEGG R02556; MetaNetX MNXR97076

137. Ribonucleoside-diphosphate reductase (ADP) (glutaredoxin)
   ADP + Glutaredoxin (reduced) -> DADP + Glutaredoxin (oxidized) + H2O  (cytosol)
   Genes: k141_42_13 or (k141_102_46 and k141_102_47 and k141_13_176) or (k141_102_46 and k141_102_47 and k141_202_17) or (k141_102_46 and k141_102_47 and k141_42_13) or (k141_102_46 and k141_102_47 and k141_71_59)
   MetaNetX MNXR104061

138. Ribonucleoside-diphosphate reductase (GDP), EC 1.17.4.1
   GDP + Reduced thioredoxin -> DGDP + H2O + Oxidized thioredoxin  (cytosol)
   Genes: k141_146_104 or k141_170_17 or (k141_102_46 and k141_102_47) or (k141_114_41 and k141_114_42) or (k141_114_42 and k141_146_104) or (k141_114_42 and k141_170_17) or (k141_114_42 and k141_44_117) or (k141_102_45 and k141_102_46 and k141_102_47) or (k141_114_41 and k141_114_42 and k141_146_104) or (k141_114_41 and k141_114_42 and k141_170_17)
   KEGG R02019; MetaNetX MNXR104062

139. Deoxyguanylate kinase (dGMP:ATP), EC 2.7.4.12, 2.7.4.13, 2.7.4.8
   ATP + DGMP <-> ADP + DGDP  (cytosol)
   Genes: k141_202_54
   Rhea 12697, 12698; KEGG R02090; MetaNetX MNXR97320

140. Nucleoside-diphosphate kinase (ATP:dGDP), EC 2.7.4.6
   ATP + DGDP <-> ADP + DGTP  (cytosol)
   Genes: k141_146_38 or k141_44_99
   Rhea 27690, 27691; KEGG R01857; MetaNetX MNXR96118

141. Nucleoside triphosphate pyrophosphorylase (dgtp), EC 3.6.1.-, 3.6.1.19, 3.6.1.9
   DGTP + H2O -> DGMP + H+ + Diphosphate  (cytosol)
   Genes: k141_230_3 or k141_35_39
   Rhea 28362, 28363; KEGG R01855; MetaNetX MNXR102049

142. 5'-nucleotidase (dGMP), EC 3.1.3.5, 3.1.3.89
   DGMP + H2O -> Deoxyguanosine + Phosphate  (cytosol)
   Genes: k141_102_111 or k141_114_158 or k141_220_85 or k141_44_105 or k141_45_61 or k141_51_22
   Rhea 29379, 29380; KEGG R01968; MetaNetX MNXR102038

143. Nucleoside triphosphate tripolyhydrolase, EC 3.1.5.1
   DGTP + H2O -> Deoxyguanosine + Inorganic triphosphate  (cytosol)
   Genes: k141_227_42
   Rhea 15193, 15194; KEGG R01856; MetaNetX MNXR102057

144. Ribonucleoside-diphosphate reductase (GDP) (glutaredoxin)
   GDP + Glutaredoxin (reduced) -> DGDP + Glutaredoxin (oxidized) + H2O  (cytosol)
   Genes: k141_42_13 or (k141_102_46 and k141_102_47 and k141_13_176) or (k141_102_46 and k141_102_47 and k141_202_17) or (k141_102_46 and k141_102_47 and k141_42_13) or (k141_102_46 and k141_102_47 and k141_71_59)
   MetaNetX MNXR104063

145. Ribonucleoside-diphosphate reductase (UDP), EC 1.17.4.1
   Reduced thioredoxin + UDP -> DUDP + H2O + Oxidized thioredoxin  (cytosol)
   Genes: k141_146_104 or k141_170_17 or k141_230_3 or (k141_102_46 and k141_102_47) or (k141_114_41 and k141_114_42) or (k141_114_42 and k141_146_104) or (k141_114_42 and k141_170_17) or (k141_114_42 and k141_44_117) or (k141_102_45 and k141_102_46 and k141_102_47) or (k141_114_41 and k141_114_42 and k141_146_104) or (k141_114_41 and k141_114_42 and k141_170_17)
   KEGG R02018; MetaNetX MNXR104066

146. Ribonucleoside-diphosphate reductase (UDP) (glutaredoxin)
   Glutaredoxin (reduced) + UDP -> DUDP + Glutaredoxin (oxidized) + H2O  (cytosol)
   Genes: k141_42_13 or (k141_102_46 and k141_102_47 and k141_13_176) or (k141_102_46 and k141_102_47 and k141_202_17) or (k141_102_46 and k141_102_47 and k141_42_13) or (k141_102_46 and k141_102_47 and k141_71_59)
   MetaNetX MNXR104067

147. Ribonucleoside triphosphate reductase  ATP, EC 1.17.4.2
   ATP + Reduced thioredoxin -> DATP + H2O + Oxidized thioredoxin  (cytosol)
   Genes: k141_170_17 or k141_220_105
   KEGG R02014; MetaNetX MNXR104070

148. Ribonucleoside-triphosphate reductase (ATP) (flavodoxin)
   ATP + Flavodoxin (reduced) - obsolete -> DATP + Flavodoxin (oxidized) - obsolete + H2O  (cytosol)
   Genes: (k141_143_32 and k141_220_105) or (k141_190_94 and k141_220_105) or (k141_143_32 and k141_147_44 and k141_220_104 and k141_220_105) or (k141_147_44 and k141_190_94 and k141_220_104 and k141_220_105)
   MetaNetX MNXR104071

149. Ribonucleoside triphosphate reductase  GTP, EC 1.17.4.2
   GTP + Reduced thioredoxin -> DGTP + H2O + Oxidized thioredoxin  (cytosol)
   Genes: k141_170_17 or k141_220_105
   KEGG R02020; MetaNetX MNXR104073

150. Ribonucleoside-triphosphate reductase (GTP) (flavodoxin)
   Flavodoxin (reduced) - obsolete + GTP -> DGTP + Flavodoxin (oxidized) - obsolete + H2O  (cytosol)
   Genes: (k141_143_32 and k141_220_105) or (k141_190_94 and k141_220_105) or (k141_143_32 and k141_147_44 and k141_220_104 and k141_220_105) or (k141_147_44 and k141_190_94 and k141_220_104 and k141_220_105)
   MetaNetX MNXR104074